Folate biosynthesis in Streptococcus pyogenes A20
Subsystem of 1235829.3 (emmamglass/Bacterial_Pathogens_GENRE_Database), a genome-scale metabolic model of Streptococcus pyogenes A20. It holds 15 reactions and 10 genes.
The model file names no subsystems; reactions are grouped by the subsystem or pathway that their identifiers have in BiGG, VMH, KEGG or MetaCyc, so a group may be only a fragment of its pathway.
Gene identifiers with a prefix, such as spy:SPy_1099, appear to be sequence matches in KEGG and can belong to other species.

reaction | equation | compartment | EC | gene rule | PMID
rxn30368_c: Dihydroneopterin Aldolase | Dihydroneopterin ⇌ Glycolaldehyde + 6-hydroxymethyl dihydropterin | cytosol | 4.1.2.25 | spy:SPy_1099 | -
rxn30396_c: 2-amino-4-hydroxy-6-hydroxymethyldihydropteridine diphosphokinase | ATP + 6-hydroxymethyl dihydropterin ⇌ 2-Amino-4-hydroxy-6-hydroxymethyl-7-8-dihydropteridinediphosphate + AMP + 2 H+ | cytosol | 2.7.6.3 | spy:SPy_1100 | -
rxn30380_c: (2-amino-4-hydroxy-7,8-dihydropteridin-6-yl)methyl-diphosphate:4-aminobenzoate 2-amino-4-hydroxydihydropteridine-6-methenyltransferase | ABEE + 2-Amino-4-hydroxy-6-hydroxymethyl-7-8-dihydropteridinediphosphate → PPi + Dihydropteroate | cytosol | 2.5.1.15 | spy:SPy_1098 | -
rxn19488_c: 7,8-dihydrofolate synthetase | Dihydropteroate + ATP + L-Glutamate → ADP + Phosphate + H+ + Dihydrofolate | cytosol | 6.3.2.12, 6.3.2.17 | spy:SPy_0814 or spy:SPy_1096 | -
rxn30369_c: 2-Amino-4-hydroxy-6-hydroxymethyl-7,8-dihydropteridine:4- | ABEE + 6-hydroxymethyl dihydropterin ⇌ H2O + Dihydropteroate | cytosol | 2.5.1.15 | spy:SPy_1098 | -
rxn07436_c: 7-Aminomethyl-7-Carbaguanine:Nadp+ Oxidoreductase | 2 NADP + Base Q ⇌ 7-Cyano-7-deazaguanine + 2 NADPH + 3 H+ | cytosol | 1.7.1.13 | llo:LLO_0515 | -
rxn20499_c: Aminodeoxychorismate Synthase | L-Glutamine + Chorismate ⇌ ADC + L-Glutamate | cytosol | 2.6.1.85 | spy:SPy_1990 | -
rxn30129_c: Folylpolyglutamate synthase | ATP + L-Glutamate + Tetrahydrofolate ⇌ THF-L-glutamate + ADP + Phosphate + H+ | cytosol | 6.3.2.17 | spy:SPy_0814 or spy:SPy_1096 | -
rxn15454_c: Tetrahydrofolyl-[Glu](n):L-glutamate gamma-ligase (ADP-forming) | ATP + L-Glutamate ⇌ ADP + Phosphate + THF-L-glutamate | cytosol | 6.3.2.17 | spy:SPy_0814 or spy:SPy_1096 | -
rxn19071_c: Aminodeoxychorismate Lyase | ADC → ABEE + Pyruvate + H+ | cytosol | 4.1.3.38 | spy:SPy_1990 | -
rxn00302_c: Gtp 8,9-Hydrolase | H2O + GTP → Formamidopyrimidine nucleoside triphosphate + H+ | cytosol | 3.5.4.16 | spya:A20_0860 or fva:FV113G1_34140 | -
rxn03419_c: Formamidopyrimidine Nucleoside Triphosphate Amidohydrolase | H2O + Formamidopyrimidine nucleoside triphosphate ⇌ 2,5-Diaminopyrimidine nucleoside triphosphate + Formate + H+ | cytosol | 3.5.4.16 | spya:A20_0860 or fva:FV113G1_34140 | -
rxn03421_c: 2,5-Diaminopyrimidine Nucleoside Triphosphate Mutase | 2,5-Diaminopyrimidine nucleoside triphosphate ⇌ 2,5-Diamino-6-(5'-triphosphoryl-3',4'-trihydroxy-2'-oxopentyl)- amino-4-oxopyrimidine | cytosol | 3.5.4.16 | spya:A20_0860 or fva:FV113G1_34140 | -
rxn03174_c: 2-Amino-4-Hydroxy-6-(Erythro-1,2,3-Trihydroxypropyl) Dihydropteridine Triphosphate Hydrolase | 2,5-Diamino-6-(5'-triphosphoryl-3',4'-trihydroxy-2'-oxopentyl)- amino-4-oxopyrimidine → 7,8-Dihydroneopterin 3'-triphosphate + H2O | cytosol | 3.5.4.16 | spya:A20_0860 or fva:FV113G1_34140 | -
rxn03173_c: Dihydroneopterin triphosphate pyrophosphatase | H2O + 7,8-Dihydroneopterin 3'-triphosphate → Dihydroneopterin phosphate + PPi + H+ | cytosol | 3.6.1.-, 3.6.1.67 | fre:Franean1_4065 | -

Genes: spy:SPy_1099, llo:LLO_0515, spy:SPy_1990, spy:SPy_1100, spy:SPy_0814, spy:SPy_1096, spy:SPy_1098, spya:A20_0860, fva:FV113G1_34140, fre:Franean1_4065